Methane metabolism in Cyanothece sp. (strain PCC 8801)
Subsystem of Path2Models BMID000000141650, a genome-scale metabolic model of Cyanothece sp. (strain PCC 8801). It holds 34 reactions and 67 genes.
The model assigns no subsystems; reactions are grouped by the KEGG pathway of their KEGG reaction, so a group may be only a fragment of its pathway. Arrows are two-way because the pipeline did not curate directions.

1. D-fructose-1,6-bisphosphate D-glyceraldehyde-3-phosphate-lyase (glycerone-phosphate-forming), EC 4.1.2.13
   D-fructofuranose 1,6-bisphosphate(4-) <=> D-glyceraldehyde 3-phosphate + glycerone phosphate  (intracellular)
   Genes: PCC8801_0967 or MetaCyc_GHLK_974_MONOMER

2. ATP:D-fructose-6-phosphate 1-phosphotransferase, EC 2.7.1.11
   H(+) + D-fructofuranose 1,6-bisphosphate(4-) + ADP <=> ATP + beta-D-fructofuranose 6-phosphate(2-)  (intracellular)
   Genes: PCC8801_0191 or PCC8801_3930 or PCC8801_0430 or PCC8801_3646 or MetaCyc_GHLK_191_MONOMER or MetaCyc_GHLK_3979_MONOMER

3. D-Fructose-1,6-bisphosphate 1-phosphohydrolase, EC 3.1.3.11
   H2O + D-fructofuranose 1,6-bisphosphate(4-) <=> beta-D-fructofuranose 6-phosphate(2-) + phosphate  (intracellular)
   Genes: PCC8801_0430 or PCC8801_3646 or PCC8801_0191 or PCC8801_3930 or MetaCyc_GHLK_434_MONOMER or MetaCyc_GHLK_3688_MONOMER

4. acetyl-CoA:phosphate acetyltransferase, EC 2.3.1.8
   CoA + acetyl phosphate(2-) <=> acetyl-CoA(4-) + phosphate  (intracellular)
   Genes: PCC8801_3476 or MetaCyc_GHLK_3517_MONOMER

5. Acetate:CoA ligase (AMP-forming), EC 6.2.1.1
   diphosphate(3-) + AMP + acetyl-CoA(4-) <=> CoA + acetate + ATP  (intracellular)
   Genes: PCC8801_3513 or MetaCyc_GHLK_3554_MONOMER

6. ATP:acetate phosphotransferase, EC 2.7.2.1, 2.7.2.15
   acetyl phosphate(2-) + ADP <=> acetate + ATP  (intracellular)
   Genes: PCC8801_3887 or MetaCyc_GHLK_3936_MONOMER

7. pyruvate:ferredoxin 2-oxidoreductase (CoA-acetylating), EC 1.2.7.-, 1.2.7.1
   H(+) + CO(2) + reduced ferredoxin + acetyl-CoA(4-) <=> CoA + oxidized ferredoxin + pyruvate  (intracellular)
   Genes: PCC8801_1231 or PCC8801_2883 or PCC8801_3920 or PCC8801_4151 or PCC8801_3918

8. carbon-monoxide,water:ferredoxin oxidoreductase, EC 1.2.7.4
   CO(2) + reduced ferredoxin <=> oxidized ferredoxin + H2O + carbon monoxide(1+)  (intracellular)
   Genes: PCC8801_0369

9. carbon monoxide dehydrogenase/acetyl-CoA synthase (CODH/ACS), EC 1.2.7.4, 1.2.99.2, 2.1.1.245, 2.3.1.-, 2.3.1.169
   H(+) + acetyl-CoA(4-) + 5,6,7,8-tetrahydromethanopterin(3-) <=> CoA + 5-methyl-5,6,7,8-tetrahydromethanopterin + carbon monoxide(1+)  (intracellular)
   Genes: PCC8801_0369

10. ATP:pyruvate,water phosphotransferase, EC 2.7.9.2
   H2O + pyruvate + ATP <=> 2 H(+) + AMP + phosphoenolpyruvate + phosphate  (intracellular)
   Genes: PCC8801_0607 or PCC8801_3257 or PCC8801_3944 or PCC8801_2254 or PCC8801_2582 or MetaCyc_GHLK_3296_MONOMER or MetaCyc_GHLK_3993_MONOMER

11. 2-phospho-D-glycerate hydro-lyase (phosphoenolpyruvate-forming), EC 4.2.1.11
   H2O + phosphoenolpyruvate <=> 2-phospho-D-glycerate  (intracellular)
   Genes: PCC8801_1687 or MetaCyc_GHLK_1698_MONOMER

12. 2-Phospho-D-glycerate 2,3-phosphomutase, EC 5.4.2.1, 5.4.2.4
   3-phospho-D-glycerate <=> 2-phospho-D-glycerate  (intracellular)
   Genes: PCC8801_2264 or PCC8801_2516 or PCC8801_2789 or PCC8801_2790 or MetaCyc_GHLK_267_MONOMER or MetaCyc_GHLK_2542_MONOMER or MetaCyc_GHLK_2820_MONOMER or MetaCyc_GHLK_2821_MONOMER or MetaCyc_GHLK_2283_MONOMER

13. ATP:(R)-glycerate 2-phosphotransferase, EC 2.7.1.165, 2.7.1.31
   H(+) + 2-phospho-D-glycerate + ADP <=> D-glycerate + ATP  (intracellular)
   Genes: MetaCyc_GHLK_1955_MONOMER

14. D-Glycerate:NAD+ 2-oxidoreductase, EC 1.1.1.26, 1.1.1.29, 1.1.1.79, 1.1.1.81
   H(+) + NADH(2-) + 3-hydroxypyruvate <=> D-glycerate + NAD(+)  (intracellular)
   Genes: PCC8801_3049

15. (S)-malate:NAD+ oxidoreductase, EC 1.1.1.299, 1.1.1.37, 1.1.1.38
   H(+) + NADH(2-) + oxaloacetate <=> NAD(+) + (S)-malate  (intracellular)
   Genes: PCC8801_0522

16. (S)-Malate:CoA ligase (ADP-forming), EC 6.2.1.9
   CoA + ATP + (S)-malate <=> (S)-malyl-CoA + ADP + phosphate  (intracellular)
   Genes: MetaCyc_GHLK_1198_MONOMER

17. (3S)-3-carboxy-3-hydroxypropanoyl-CoA glyoxylate-lyase (acetyl-CoA-forming), EC 4.1.3.24
   acetyl-CoA(4-) + glyoxylate <=> (S)-malyl-CoA  (intracellular)

18. 3-Phospho-D-glycerate:NAD+ 2-oxidoreductase, EC 1.1.1.95
   H(+) + NADH(2-) + 3-phospho-hydroxypyruvate <=> 3-phospho-D-glycerate + NAD(+)  (intracellular)
   Genes: PCC8801_0053 or PCC8801_2377 or MetaCyc_GHLK_2397_MONOMER

19. S-(hydroxymethyl)glutathione dehydrogenase, EC 1.-.-.-, 1.1.1.284
   H(+) + NADH(2-) + S-formylglutathionate(1-) <=> S-(hydroxymethyl)glutathione(1-) + NAD(+)  (intracellular)
   Genes: PCC8801_3587

20. S-(hydroxymethyl)glutathione synthase, EC 4.4.1.22
   formaldehyde + glutathione <=> S-(hydroxymethyl)glutathione(1-)  (intracellular)

21. Formate:NAD+ oxidoreductase, EC 1.2.1.2
   formate + NAD(+) <=> NADH(2-) + CO(2)  (intracellular)
   Genes: MetaCyc_GHLK_544_MONOMER

22. phosphate:oxaloacetate carboxy-lyase (adding phosphate;phosphoenolpyruvate-forming), EC 4.1.1.31
   H(+) + oxaloacetate + phosphate <=> CO(2) + H2O + phosphoenolpyruvate  (intracellular)
   Genes: PCC8801_3469 or PCC8801_4042

23. S-Formylglutathione hydrolase, EC 3.1.2.12
   H2O + S-formylglutathionate(1-) <=> H(+) + formate + glutathione  (intracellular)
   Genes: PCC8801_1087 or MetaCyc_GHLK_1096_MONOMER

24. Hydrogen:Coenzyme F420 oxidoreductase, EC 1.12.98.1
   H(+) + reduced coenzyme F420 <=> H(+) + coenzyme gamma-F420-2(4-) + H2  (intracellular)
   Genes: PCC8801_1364 or MetaCyc_GHLK_1374_MONOMER

25. Coenzyme B:coenzyme M:methanophenazine oxidoreductase, EC 1.8.98.1
   methanophenazine + coenzyme M + Coenzyme B <=> CoM-S-S-CoB(4-) + dihydromethanophenazine  (intracellular)
   Genes: PCC8801_2945

26. (R)-2-phospho-3-sulfolactate phosphohydrolase, EC 3.1.3.71
   (2R)-2-O-phosphonato-3-sulfonatolactate(4-) + H2O <=> (R)-3-sulfolactate + phosphate  (intracellular)
   Genes: PCC8801_1487 or MetaCyc_GHLK_1497_MONOMER

27. (2S)-lactyl-2-diphospho-5'-guanosine:7,8-didemethyl-8-hydroxy-5-deazariboflavin lactylphosphotransferase, EC 2.7.8.28
   H(+) + GMP(3-) + F420-0(2-) <=> 7,8-didemethyl-8-hydroxy-5-deazariboflavin + L-lactyl-2-diphospho-5'-guanosine  (intracellular)

28. 4-hydroxyphenylpyruvate:5-amino-6-(D-ribitylamino)uracil 4-hydroxybenzyltransferase, EC 2.5.1.77
   3 H(+) + NH4(+) + 7,8-didemethyl-8-hydroxy-5-deazariboflavin + oxalate(2-) + 2 5'-deoxyadenosine + 2 L-methionine zwitterion <=> H(+) + 3-(4-hydroxyphenyl)pyruvate + 2 S-adenosyl-L-methionine + H2O + 5-amino-6-(D-ribitylamino)uracil  (intracellular)
   Genes: PCC8801_3080 or PCC8801_3695 or MetaCyc_GHLK_3116_MONOMER or MetaCyc_GHLK_3742_MONOMER

29. GTP:2-phospho-L-lactate guanylyltransferase, EC 2.7.7.68
   H(+) + (2S)-2-phospholactate + GTP <=> diphosphate(3-) + L-lactyl-2-diphospho-5'-guanosine  (intracellular)

30. O-phospho-L-serine phosphohydrolase, EC 3.1.3.2, 3.1.3.26, 3.1.3.3, 3.1.3.8
   H2O + O-phospho-L-serine <=> L-serine + phosphate  (intracellular)

31. L-Serine:glyoxylate aminotransferase, EC 2.6.1.45
   L-serine + glyoxylate <=> glycine + 3-hydroxypyruvate  (intracellular)
   Genes: PCC8801_3795 or PCC8801_0756 or MetaCyc_GHLK_3527_MONOMER

32. 5,10-Methylenetetrahydrofolate:glycine hydroxymethyltransferase, EC 2.1.2.1
   (6R)-5,10-methylenetetrahydrofolate + H2O + glycine <=> L-serine + (6S)-5,6,7,8-tetrahydrofolate  (intracellular)
   Genes: PCC8801_0756 or PCC8801_3824 or MetaCyc_GHLK_761_MONOMER

33. 5,10-methylenetetrahydromethanopterin:glycine hydroxymethyltransferase, EC 2.1.2.-, 2.1.2.1
   H2O + glycine + 5,10-methylenetetrahydromethanopterin(3-) <=> L-serine + 5,6,7,8-tetrahydromethanopterin(3-)  (intracellular)
   Genes: PCC8801_0756

34. 3-Phosphoserine:2-oxoglutarate aminotransferase, EC 2.6.1.52
   2-oxoglutarate + O-phospho-L-serine <=> 3-phospho-hydroxypyruvate + L-glutamate  (intracellular)

Genes: PCC8801_0967, MetaCyc_GHLK_974_MONOMER, PCC8801_1687, MetaCyc_GHLK_1698_MONOMER, PCC8801_2264, PCC8801_2516, PCC8801_2789, PCC8801_2790, MetaCyc_GHLK_267_MONOMER, MetaCyc_GHLK_2542_MONOMER, MetaCyc_GHLK_2820_MONOMER, MetaCyc_GHLK_2821_MONOMER, MetaCyc_GHLK_2283_MONOMER, PCC8801_0191, PCC8801_3930, PCC8801_0430, PCC8801_3646, MetaCyc_GHLK_191_MONOMER, MetaCyc_GHLK_3979_MONOMER, MetaCyc_GHLK_434_MONOMER, MetaCyc_GHLK_3688_MONOMER, PCC8801_3513, MetaCyc_GHLK_3554_MONOMER, PCC8801_0522, PCC8801_3795, PCC8801_0756, MetaCyc_GHLK_3527_MONOMER, PCC8801_0053, PCC8801_2377, MetaCyc_GHLK_2397_MONOMER, PCC8801_3824, MetaCyc_GHLK_761_MONOMER, PCC8801_3476, MetaCyc_GHLK_3517_MONOMER, PCC8801_3887, MetaCyc_GHLK_3936_MONOMER, PCC8801_3469, PCC8801_4042, PCC8801_0607, PCC8801_3257, PCC8801_3944, PCC8801_2254, PCC8801_2582, MetaCyc_GHLK_3296_MONOMER, MetaCyc_GHLK_3993_MONOMER, PCC8801_3049, PCC8801_0369, PCC8801_1087, MetaCyc_GHLK_1096_MONOMER, PCC8801_3587, PCC8801_1364, MetaCyc_GHLK_1374_MONOMER, PCC8801_2945, PCC8801_1487, MetaCyc_GHLK_1497_MONOMER, PCC8801_3080, PCC8801_3695, MetaCyc_GHLK_3116_MONOMER, MetaCyc_GHLK_3742_MONOMER, PCC8801_1231, PCC8801_2883, PCC8801_3920, PCC8801_4151, PCC8801_3918, MetaCyc_GHLK_544_MONOMER, MetaCyc_GHLK_1198_MONOMER, MetaCyc_GHLK_1955_MONOMER